dipicolinate biosynthesis in an organism or community that the file does not name
Subsystem of BC (cumbof/muODE), a genome-scale metabolic model of an organism or community that the file does not name. It holds 3 reactions and 4 genes.

reaction | equation | compartment | EC | gene rule | PMID
rxn00337_c0: ATP:L-aspartate 4-phosphotransferase | ATP + L-Aspartate ⇌ ADP + 4-Phospho-L-aspartate | cytosol | 2.7.2.4 | CP022412_2_1277 or CP022412_2_2972 | -
rxn01643_c0: L-Aspartate-4-semialdehyde:NADP+ oxidoreductase (phosphorylating) | Phosphate + NADP + L-Aspartate4-semialdehyde ⇌ H+ + NADPH + 4-Phospho-L-aspartate | cytosol | 1.2.1.11 | CP022412_2_1019 | -
rxn01644_c0: L-Aspartate-4-semialdehyde hydro-lyase (adding pyruvate and cyclizing) | Pyruvate + L-Aspartate4-semialdehyde → H+ + H2O + (2S,4S)-4-Hydroxy-2,3,4,5-tetrahydrodipicolinate | cytosol | 4.3.3.7 | CP022412_2_2702 | -